One subsystem of AGORA2 Helicobacter pylori CPY1124, a genome-scale metabolic model of Helicobacter pylori CPY1124, version 2.01: 13 reactions and 12 genes.
Reactions are grouped by the subsystem they have in other AGORA2 strains.

- hydrogen cyanide + 3-mercaptopyruvate => H+ + Pyruvate + thiocyanate in the cytoplasm. 3-Mercaptopyruvate Sulfurtransferase (EC 2.8.1.2), encoded by OW489_RS00610 [WP_001155622.1] or AYS42_RS00560 or WP_002205170.1.
- L-Methionine Sulfoxide + Reduced thioredoxin <=> H2O + L-methionine + Oxidized thioredoxin in the cytoplasm. L-methionine-S-oxide reductase, reversible (EC 1.8.4.13, 1.8.4.14), encoded by AYS42_RS02095.
- ATP + H2O + L-methionine => S-Adenosyl-L-methionine + phosphate + Diphosphate in the cytoplasm. Methionine Adenosyltransferase (EC 2.5.1.6), encoded by AYS42_RS01960.
- 3 S-Adenosyl-L-methionine <=> 3 5-Methylthioadenosine + 4 H+ + Nicotianamine in the cytoplasm. S-adenosyl-L-methionine:S-adenosyl-L-methionine 3-amino-3-carboxypropyltransferase, encoded by WP_002205189.1.
- O-Acetyl-L-serine + Reduced thioredoxin + thiosulfate(2-) <=> Acetate + L-cysteine + H+ + Sulfite + Oxidized thioredoxin in the cytoplasm. cysteine synthase (Thiosulfate) (EC 2.5.1.47), encoded by WP_002205189.1.
- L-cysteine + H2O => Hydrogen sulfide + Ammonium + Pyruvate in the cytoplasm. Cysteine Desulfhydrase (EC 4.4.1.1), encoded by AYS42_RS01520 or WP_001242857.1.
- O-Acetyl-L-serine + Hydrogen sulfide => Acetate + L-cysteine + H+ in the cytoplasm. cysteine synthase (EC 2.5.1.47), encoded by 992013.3.314_8.peg.
- 3-mercaptopyruvate + Sulfite => Pyruvate + thiosulfate(2-) in the cytoplasm. 3-Mercaptopyruvate:Cyanide Sulfurtransferase (EC 2.8.1.2), encoded by WP_002205170.1 or OW489_RS00610 [WP_001155622.1] or AYS42_RS00560.
- S-Ribosyl-L-homocysteine => 4,5-dihydroxy-2,3-pentanedione + L-homocysteine in the cytoplasm. S-ribosylhomocysteine cleavage enzyme (EC 4.4.1.21), encoded by AYS42_RS01525.
- L-homocysteine + L-serine => L-cystathionine + H2O in the cytoplasm. Cystathionine Beta-Synthase (EC 4.2.1.22), encoded by 992013.3.314_8.peg.
- L-cystathionine + H2O => 2-Oxobutanoate + L-cysteine + Ammonium in the cytoplasm. Cystathionine G-Lyase (EC 4.4.1.1), encoded by AYS42_RS01520.
- Acetyl-CoA + L-serine => O-Acetyl-L-serine + CoA in the cytoplasm. Serine acetyltransferase (EC 2.3.1.30), encoded by 992013.3.281_1.peg.
- L-serine => Ammonium + Pyruvate in the cytoplasm. L-Serine Ammonia-Lyase Ec:4.3.1.17, encoded by AYS42_RS01645 and AYS42_RS01645.

Subsystem: Methionine and cysteine metabolism